One subsystem of Lactobacillus reuteri DSM 20016 (Tjmoutinho/Lactobacillus), a genome-scale metabolic model of Limosilactobacillus reuteri subsp. reuteri JCM 1112 = DSM 20016: 4 reactions and 5 genes.
The model file names no subsystems; reactions are grouped by the subsystem or pathway that their identifiers have in BiGG, VMH, KEGG or MetaCyc, so a group may be only a fragment of its pathway.

reaction | equation | compartment | EC | gene rule | PMID
L-cysteinylglycine dipeptidase | H2O + Cys-Gly ⇌ Glycine + L-Cysteine | cytosol | 3.4.11.1, 3.4.11.2, 3.4.11.23 | 557436_._17_._peg_._779 or 557436_._17_._peg_._54 | -
L-Glutamate:L-cysteine gamma-ligase (ADP-forming) | ATP + L-Glutamate + L-Cysteine → ADP + Phosphate + H+ + gamma-Glutamylcysteine | cytosol | 6.3.2.2 | 557436_._17_._peg_._380 or 557436_._17_._peg_._789 | -
glutathione gamma-glutamylaminopeptidase | L-Glutamate + Cys-Gly → H2O + GSH | cytosol | 2.3.2.2, 3.4.19.13 | - | -
Thiosulfate:thiol sulfurtransferase | 2 GSH + H2S2O3 ⇌ H+ + Sulfite + Oxidized glutathione + H2S | cytosol | 2.8.1.3 | 557436_._17_._peg_._675 | -

Subsystem: Glutathione metabolism